AGORA2 Streptococcus anginosus SK1138: Pentose and glucuronate interconversions
Organism: Streptococcus anginosus SK1138
10 reactions and 13 genes.

- L-arabinose <=> L-Ribulose in the cytosol. L-arabinose isomerase (EC 5.3.1.4), encoded by HMPREF1126_RS00865 or WP_003039756.1.
- phosphate + GDP-L-galactose <=> D-galactopyranose 1-phosphate + GDP + H+ in the cytosol. GDP-L-galactose phosphorylase, encoded by WP_003042614.1.
- gamma-D-Galactonolactone + H2O <=> D-Galactonate + H+ in the cytosol. D-Galactono-1,4-lactone hydroxyacylhydrolase, encoded by WP_003040667.1.
- ATP + D-Galacturonate <=> ADP + D-Galacturonate 1-phosphate in the cytosol. ATP:D-galacturonate 1-phosphotransferase, encoded by WP_003039926.1.
- H+ + (R)-lactaldehyde + NADH <=> (R)-propane-1,2-diol + NAD+ in the cytosol. lacaldehyde reductase (R-propane-1,2-diol forming) (EC 1.1.1.77), encoded by WP_003040976.1.
- ATP + D-ribulose 5-phosphate(2-) <=> ADP + H+ + D-Ribulose 1,5-bisphosphate in the cytosol. ATP:D-ribulose-5-phosphate 1-phosphotransferase (EC 2.7.1.19), encoded by WP_003040817.1.
- L-Ribulose 5-phosphate <=> L-Xylulose 5-phosphate in the cytosol. L-ribulose-5-phosphate 3-epimerase (EC 5.1.3.22, 5.-.-.-), encoded by 1161422.3.1150_38.peg.
- L-Ribulose 5-phosphate <=> D-xylulose 5-phosphate(2-) in the cytosol. L-ribulose-phosphate 4-epimerase (EC 5.1.3.4), encoded by HMPREF1126_RS00250 or WP_003038977.1.
- Undecaprenyl phosphate + UDP-D-galactose(2-) <=> alpha-D-Galactosyl-diphosphoundecaprenol + UMP in the cytosol. UDP galactose:undecaprenyl-phosphate galactose phosphotransferase, encoded by HMPREF1126_RS03155.
- aldehydo-D-xylose <=> D-xylulose in the cytosol. xylose isomerase (EC 5.3.1.5), encoded by HMPREF1126_RS05645 or WP_003041755.1.